GCA_001729785.1 (dienerlab/2026_strain_course): 4-sulfocatechol degradation
Organism: an organism or community that the file does not name
3 reactions and 11 genes.

- H+ + NADH + Maleylacetate => NAD + 3-Oxoadipate in the cytosol. 3-oxoadipate:NAD+ oxidoreductase (EC 1.3.1.32), encoded by CP017183_1_1105 or CP017183_1_2023 or CP017183_1_2067 or CP017183_1_2127 or CP017183_1_2278 or CP017183_1_3573 or CP017183_1_3857 or CP017183_1_4143 or CP017183_1_558 or CP017183_1_567 or CP017183_1_582. KEGG R02988; MetaNetX MNXR107871.
- H+ + NADPH + Maleylacetate => NADP + 3-Oxoadipate in the cytosol. 3-oxoadipate:NADP+ oxidoreductase (EC 1.3.1.32), encoded by CP017183_1_1105 or CP017183_1_2023 or CP017183_1_2067 or CP017183_1_2127 or CP017183_1_2278 or CP017183_1_3573 or CP017183_1_3857 or CP017183_1_4143 or CP017183_1_558 or CP017183_1_567 or CP017183_1_582. KEGG R02989; MetaNetX MNXR107872.
- H+ + NADH + 5-Methylmaleylacetate => NAD + 2-Methyl-3-oxoadipate in the cytosol. maleylacetate reductase (EC 1.3.1.32), encoded by CP017183_1_1105 or CP017183_1_2023 or CP017183_1_2067 or CP017183_1_2127 or CP017183_1_2278 or CP017183_1_3573 or CP017183_1_3857 or CP017183_1_4143 or CP017183_1_558 or CP017183_1_567 or CP017183_1_582.